Purine synthesis in Helicobacter pylori NQ4191
Subsystem of AGORA2 Helicobacter pylori NQ4191, a genome-scale metabolic model of Helicobacter pylori NQ4191, version 2.01. It holds 11 reactions and 6 genes.
Reactions are grouped by the subsystem they have in other AGORA2 strains.

1. adenylsuccinate lyase, EC 4.3.2.2
   N6-(1,2-Dicarboxyethyl)-AMP ⇌ AMP + Fumarate  (cytoplasm)
   Genes: HPNQ4191_RS02060 or WP_000893835.1 or WP_000893835.1 or HPNQ4191_RS02060

2. adenylosuccinate lyase, EC 4.3.2.2
   (S)-2-[5-Amino-1-(5-phospho-D-ribosyl)imidazole-4-carboxamido]succinate ⇌ 5-Amino-1-(5-Phospho-D-ribosyl)imidazole-4-carboxamide + Fumarate  (cytoplasm)
   Genes: WP_000893835.1 or HPNQ4191_RS02060 or WP_000893835.1 or HPNQ4191_RS02060

3. Phosphoribosylaminoimidazolecarboxamide Formyltransferase, EC 2.1.2.3
   10-Formyltetrahydrofolate + 5-Amino-1-(5-Phospho-D-ribosyl)imidazole-4-carboxamide ⇌ 5-Formamido-1-(5-phospho-D-ribosyl)imidazole-4-carboxamide + 5,6,7,8-Tetrahydrofolate  (cytoplasm)

4. IMP Cyclohydrolase, EC 2.1.2.3, 3.5.4.10
   H2O + IMP ⇌ 5-Formamido-1-(5-phospho-D-ribosyl)imidazole-4-carboxamide  (cytoplasm)

5. Glutamine Phosphoribosyldiphosphate Amidotransferase, EC 2.4.2.14
   L-glutamine + H2O + 5-Phospho-alpha-D-ribose 1-diphosphate → L-glutamate + Diphosphate + 5-Phospho-beta-D-ribosylamine  (cytoplasm)
   Genes: HPNQ4191_RS04595 or WP_000658915.1

6. phosphoribosylglycinamide synthetase, EC 6.3.4.13
   ATP + Glycine + 5-Phospho-beta-D-ribosylamine → ADP + N1-(5-Phospho-D-ribosyl)glycinamide + H+ + phosphate  (cytoplasm)
   Genes: 981221.3.357.peg

7. phosphoribosylglycinamide formyltransferase, irreversible, EC 2.1.2.2
   10-Formyltetrahydrofolate + N1-(5-Phospho-D-ribosyl)glycinamide → N2-Formyl-N1-(5-phospho-D-ribosyl)glycinamide + H+ + 5,6,7,8-Tetrahydrofolate  (cytoplasm)

8. Phosphoribosylformylglycinamidine Synthase, EC 6.3.5.3
   ATP + N2-Formyl-N1-(5-phospho-D-ribosyl)glycinamide + L-glutamine + H2O → ADP + 2-(Formamido)-N1-(5-phospho-D-ribosyl)acetamidine + L-glutamate + H+ + phosphate  (cytoplasm)

9. phosphoribosylaminoimidazole synthase, EC 6.3.3.1
   ATP + 2-(Formamido)-N1-(5-phospho-D-ribosyl)acetamidine → ADP + 5-amino-1-(5-phospho-D-ribosyl)imidazole + 2 H+ + phosphate  (cytoplasm)
   Genes: 981221.3.391_11.peg

10. Phosphoribosylaminoimidazole carboxylase, EC 4.1.1.21
   5-amino-1-(5-phospho-D-ribosyl)imidazole + ATP + Bicarbonate → 5-amino-1-(5-phospho-D-ribosyl)imidazole-4-carboxylate + ADP + H+ + phosphate  (cytoplasm)

11. phosphoribosylaminoimidazolesuccinocarboxamide synthase, EC 6.3.2.6
   5-amino-1-(5-phospho-D-ribosyl)imidazole-4-carboxylate + L-aspartate + ATP → (S)-2-[5-Amino-1-(5-phospho-D-ribosyl)imidazole-4-carboxamido]succinate + ADP + H+ + phosphate  (cytoplasm)